bin_101 (hariszaf/microbetag): Murein Recycling
Organism: an organism or community that the file does not name
15 reactions and 5 genes.
The model file names no subsystems; reactions are grouped by the subsystem or pathway that their identifiers have in BiGG, VMH, KEGG or MetaCyc, so a group may be only a fragment of its pathway.

reaction | equation | compartment | EC | gene rule | PMID
3PEPTabcpp: Tripeptide (LalaDgluMdap) transport via ABC system (periplasm) | L-alanine-D-glutamate-meso-2,6-diaminoheptanedioate [periplasm] + ATP [cytosol] + H2O [cytosol] => L-alanine-D-glutamate-meso-2,6-diaminoheptanedioate [cytosol] + ADP [cytosol] + H+ [cytosol] + Phosphate [cytosol] | several | - | bin_101_peg_165 or (bin_101_peg_164 and bin_101_peg_165) | -
UM3PL: UDP-N-acetylmuramate:L-alanyl-gamma-D-glutamyl-meso-diaminopimelate ligase | L-alanine-D-glutamate-meso-2,6-diaminoheptanedioate + ATP + UDP-N-acetylmuramate => ADP + H+ + Phosphate + UDP-N-acetylmuramoyl-L-alanyl-D-gamma-glutamyl-meso-2,6-diaminopimelate | cytosol | - | - | -
LALGP: L-alanyl-gamma-L-glutamate peptidase | L-alanine-L-glutamate + H2O => L-Alanine + L-Glutamate | cytosol | 3.4.13.18 | - | -
MDDEP1pp: Murein D,D-endopeptidase (murein4px4p) (periplasm) | H2O + Two disacharide linked murein units, tetrapeptide corsslinked tetrapeptide (A2pm->D-ala) (middle of chain) => Two linked disacharide tetrapeptide murein units (uncrosslinked, middle of chain) | periplasm | - | - | -
MLTGY1pp: Murein lytic transglycosylase (murein4p4p) (periplasm) | Two linked disacharide tetrapeptide murein units (uncrosslinked, middle of chain) => 2 N-Acetyl-D-glucosamine(anhydrous)N-Acetylmuramyl-tetrapeptide | periplasm | - | - | -
AGM4PApp: N-Acetyl-D-glucosamine(anhydrous)N-Acetylmuramyl-tetrapeptide amidase (periplasm) | N-Acetyl-D-glucosamine(anhydrous)N-Acetylmuramyl-tetrapeptide + H2O => L-alanine-D-glutamate-meso-2,6-diaminoheptanedioate-D-alanine + N-Acetyl-D-glucosamine(anhydrous)N-Acetylmuramic acid | periplasm | - | - | -
4PEPTabcpp: Tetrapeptide (LalaDgluMdapDala) transport via ABC system (periplasm) | L-alanine-D-glutamate-meso-2,6-diaminoheptanedioate-D-alanine [periplasm] + ATP [cytosol] + H2O [cytosol] => L-alanine-D-glutamate-meso-2,6-diaminoheptanedioate-D-alanine [cytosol] + ADP [cytosol] + H+ [cytosol] + Phosphate [cytosol] | several | - | bin_101_peg_165 or (bin_101_peg_164 and bin_101_peg_165) or (bin_101_peg_1031 and bin_101_peg_164 and bin_101_peg_165) | -
UM4PL: UDP-N-acetylmuramate:L-alanyl-gamma-D-glutamyl-meso-diaminopimelate-D-alanine ligase | L-alanine-D-glutamate-meso-2,6-diaminoheptanedioate-D-alanine + ATP + UDP-N-acetylmuramate => ADP + H+ + Phosphate + UDP-N-acetylmuramoyl-L-alanyl-D-gamma-glutamyl-meso-2,6-diaminopimelate-D-alanine | cytosol | - | - | -
UM4PCP: UDP-N-acetylmuramoyl-L-alanyl-D-gamma-glutamyl-meso-2,6-diaminopimelate-D-alanine L,D-carboxypeptidase | H2O + UDP-N-acetylmuramoyl-L-alanyl-D-gamma-glutamyl-meso-2,6-diaminopimelate-D-alanine => D-Alanine + UDP-N-acetylmuramoyl-L-alanyl-D-gamma-glutamyl-meso-2,6-diaminopimelate | cytosol | - | - | -
MLTGY2pp: Murein lytic transglycosylase (murein4p3p) (periplasm) | Two linked disacharide tetrapeptide and tripeptide murein units (uncrosslinked, middle of chain) => N-Acetyl-D-glucosamine(anhydrous)N-Acetylmuramyl-tripeptide + N-Acetyl-D-glucosamine(anhydrous)N-Acetylmuramyl-tetrapeptide | periplasm | - | - | -
AGM3Pt2pp: GlcNAc-anhMurNAc tripeptide transport in via proton symport (periplasm) | N-Acetyl-D-glucosamine(anhydrous)N-Acetylmuramyl-tripeptide [periplasm] + H+ [periplasm] => N-Acetyl-D-glucosamine(anhydrous)N-Acetylmuramyl-tripeptide [cytosol] + H+ [cytosol] | several | - | - | -
AGM3PH: N-Acetyl-D-glucosamine(anhydrous)N-Acetylmuramyl-tripeptide beta -1,4-N-acetylglucosaminidase | N-Acetyl-D-glucosamine(anhydrous)N-Acetylmuramyl-tripeptide + H2O => N-Acetyl-D-glucosamine + 1,6-anhydrous-N-Acetylmuramyl-tripeptide | cytosol | - | - | -
ACGAMK: N-acetylglucosamine kinase | N-Acetyl-D-glucosamine + ATP => N-Acetyl-D-glucosamine 6-phosphate + ADP + H+ | cytosol | 2.7.1.59 | bin_101_peg_1780 | -
AM3PA: Anhydrous-N-Acetylmuramyl-tripeptide amidase | 1,6-anhydrous-N-Acetylmuramyl-tripeptide + H2O => L-alanine-D-glutamate-meso-2,6-diaminoheptanedioate + 1,6-anhydrous-N-Acetylmuramate | cytosol | - | - | -
ANHMK: 1,6-anhydrous-N-Acetylmuramate kinase | 1,6-anhydrous-N-Acetylmuramate + ATP + H2O => N-acetylmuramate 6-phosphate + ADP + H+ | cytosol | - | bin_101_peg_710 | -

Genes: bin_101_peg_165, bin_101_peg_164, bin_101_peg_1031, bin_101_peg_1780, bin_101_peg_710